Aromatic Compound degradation in an organism or community that the file does not name
Subsystem of L_delbrueckii_subsp_delbrueckii (behzadk/ParaGEM), a genome-scale metabolic model of an organism or community that the file does not name. It holds 6 reactions and 1 gene.
The model file names no subsystems; reactions are grouped by the subsystem or pathway that their identifiers have in BiGG, VMH, KEGG or MetaCyc, so a group may be only a fragment of its pathway.

1. Benzoylsuccinyl-CoA thiolase (BSCT)
   CoA + 4 H+ + O-Succinylbenzoyl-CoA <-> Succinyl-CoA + Benzoyl-CoA  (cytosol)

2. Benzaldehyde dehydrogenase (BZDH), EC 1.2.1.29
   H2O + NAD+ + Benzaldehyde -> 2 H+ + NADH + Benzoate  (cytosol)
   Genes: KRK23071_1

3. Benzoate CoA ligase (BCOALIG), EC 6.2.1.25
   ATP + CoA + 4 H+ + Benzoate -> AMP + Diphosphate + Benzoyl-CoA  (cytosol)

4. VNDH 2 (VNDH_2), EC 1.2.1.64
   H2O + NAD+ + 4-Hydroxybenzaldehyde -> 4-Hydroxybenzoate + 2 H+ + NADH  (cytosol)
   Genes: KRK23071_1

5. 4-hydroxybenzoate--coenzyme A ligase (BCOALIG2), EC 6.2.1.27
   4-Hydroxybenzoate + ATP + CoA -> AMP + Diphosphate + 4 hydroxybenoyl CoA  (cytosol)

6. 4-hydroxybenzoylCoA reducatse (4HBZR)
   6 H+ + 4 hydroxybenoyl CoA + Ferredoxin (reduced form 4:2) -> H2O + Benzoyl-CoA + Ferredoxin (oxidized form 4:2)  (cytosol)